Valine, leucine and isoleucine degradation in Neisseria gonorrhoeae TCDC-NG08107
Subsystem of 940296.3 (emmamglass/PATHGENN), a genome-scale metabolic model of Neisseria gonorrhoeae TCDC-NG08107. It holds 12 reactions and 6 genes.
The model file names no subsystems; reactions are grouped by the subsystem or pathway that their identifiers have in BiGG, VMH, KEGG or MetaCyc, so a group may be only a fragment of its pathway.
The model names genes by KEGG entries, such as ngo:NGO1243. These are probably homologs, not this organism's own genes.

- (2R)-3-hydroxy-2-methylpropanoate + NAD ⇌ (2S)-2-methyl-3-oxopropanoate + NADH + H+ in the cytosol. 3-Hydroxy-2-methylpropanoate:NAD+ oxidoreductase (EC 1.1.1.31, 1.1.1.35), encoded by ngo:NGO1243.
- Methacrylyl-CoA + H2O ⇌ (S)-3-Hydroxyisobutyryl-CoA in the cytosol. (S)-3-Hydroxyisobutyryl-CoA hydro-lyase (EC 4.2.1.17), encoded by dex:HWD60_13890.
- 2-methyl-3-hydroxy-butyryl-CoA ⇌ Tiglyl-CoA + H2O in the cytosol. Unsaturated Acyl-Coa Hydratase (EC 4.2.1.17), encoded by dex:HWD60_13890.
- Isovaleryl-CoA + FAD ⇌ FADH2 + Dimethylacryloyl-CoA in the cytosol. Isovaleryl-Coa Dehydrogenase (EC 1.3.8.4, 1.3.99.10, 1.3.99.3), encoded by sphz:E3D81_05400 or pamn:JCM7685_2177.
- Dimethylacryloyl-CoA + H2O ⇌ 3-Hydroxyisovaleryl-CoA in the cytosol. Enoyl-Coa Hydratase, 3-Hydroxyisovaleryl-Coa Forming (EC 4.2.1.17), encoded by dex:HWD60_13890.
- 2-Oxoglutarate + L-Valine ⇌ L-Glutamate + 3-Methyl-2-oxobutanoate in the cytosol. Valine Transaminase (EC 2.6.1.42, 2.6.1.6), encoded by ngo:NGO1665.
- L-Isoleucine + 2-Oxoglutarate ⇌ 3MOP + L-Glutamate in the cytosol. Isoleucine Transaminase (EC 2.6.1.42), encoded by ngo:NGO1665.
- L-Leucine + 2-Oxoglutarate ⇌ 4MOP + L-Glutamate in the cytosol. BRANCHED-CHAINAMINOTRANSFERLEU-RXN (EC 2.6.1.42, 2.6.1.6, 2.6.1.67), encoded by ngo:NGO1665.
- TPP + H+ + 4MOP ⇌ 3-Methyl-1-hydroxybutyl-TPP + CO2 in the cytosol. 3-methyl-2-oxobutanoate dehydrogenase, 4-Methyl-2-oxopentanoate transforming (EC 1.2.4.4), encoded by sta:STHERM_c19760.
- TPP + H+ + 3MOP ⇌ 2-Methyl-1-hydroxybutyl-TPP + CO2 in the cytosol. 3-methyl-2-oxobutanoate dehydrogenase, 3-Methyl-2-oxopentanoate transforming (EC 1.2.4.4), encoded by sta:STHERM_c19760.
- TPP + H+ + 3-Methyl-2-oxobutanoate ⇌ CO2 + 2-Methyl-1-hydroxypropyl-TPP in the cytosol. 3-methyl-2-oxobutanoate dehydrogenase (EC 1.2.4.4), encoded by sta:STHERM_c19760.
- 2-Methyl-1-hydroxypropyl-TPP + Lipoamide ⇌ TPP + S-(2-Methylpropionyl)-dihydrolipoamide in the cytosol. 3-methyl-2-oxobutanoate dehydrogenase, 2-Methyl-1-hydroxypropyl-ThPP transforming (EC 1.2.4.4), encoded by sta:STHERM_c19760.